Riboflavin metabolism in an organism or community that the file does not name
Subsystem of SRR9274838.asm1 (Gibbons-Lab/2021_microbiome_course_data), a genome-scale metabolic model of an organism or community that the file does not name. It holds 3 reactions and 6 genes.
The model file names no subsystems; reactions are grouped by the subsystem or pathway that their identifiers have in BiGG, VMH, KEGG or MetaCyc, so a group may be only a fragment of its pathway.

- FMN C17H19N4O9P + H2O -> Phosphate + Riboflavin C17H20N4O6 in the cytosol. Acid phosphatase (FMN) (EC 3.1.3.102, 3.1.3.2), encoded by k141_150_235 or k141_179_21 or k141_211_46 or k141_26_9.
- GTP + 3 H2O -> 2 5 Diamino 6 hydroxy 4 5 phosphoribosylamino pyrimidine + Formate + 2 H+ + Diphosphate in the cytosol. GTP cyclohydrolase II, encoded by k141_234_81.
- 2 5 Diamino 6 hydroxy 4 5 phosphoribosylamino pyrimidine + H2O + H+ -> 5-Amino-6-(5'-phosphoribosylamino)uracil + Ammonium in the cytosol. Diaminohydroxyphosphoribosylaminopyrimidine deaminase, encoded by k141_280_280.